One subsystem of AGORA2 Escherichia coli ThroopD, a genome-scale metabolic model of Escherichia coli ThroopD, version 2.01: 17 reactions and 17 genes.

1. 2,5-dioxopentanoate:NADP+ 5-oxidoreductase, EC 1.2.1.3, 1.2.1.26
   2,5-Dioxopentanoate + H2O + NADP+ ⇌ 2-Oxoglutarate + 2 H+ + NADPH  (cytosol)
   Genes: ECTHROOPD_RS16850

2. arabinose-5-phosphate isomerase, EC 5.3.1.13
   D-ribulose 5-phosphate(2-) ⇌ D-Arabinose 5-phosphate  (cytosol)
   Genes: ECTHROOPD_RS20460

3. altronate hydrolase, EC 4.2.1.7
   D-Altronate → 2-Dehydro-3-deoxy-D-gluconate + H2O  (cytosol)
   Genes: ECTHROOPD_RS19905

4. 2-dehydro-3-deoxygluconokinase, EC 2.7.1.178, 2.7.1.45
   2-Dehydro-3-deoxy-D-gluconate + ATP → 2-Dehydro-3-deoxy-D-gluconate 6-phosphate + ADP + H+  (cytosol)
   Genes: ECTHROOPD_RS21855

5. L-arabinose isomerase, EC 5.3.1.4
   L-arabinose ⇌ L-Ribulose  (cytosol)
   Genes: ECTHROOPD_RS00885

6. glucuronate isomerase (D-glucuronate), EC 5.3.1.12
   D-glucuronate ⇌ D-Fructuronate  (cytosol)
   Genes: ECTHROOPD_RS19910

7. Mannonate oxidoreductase, EC 1.1.1.57
   D-Mannonate + NAD+ ⇌ D-Fructuronate + H+ + NADH  (cytosol)
   Genes: ECTHROOPD_RS09130 or ECTHROOPD_RS00115

8. glucuronate isomerase (D-galacturonate), EC 5.3.1.12
   D-Galacturonate ⇌ D-Tagaturonate  (cytosol)
   Genes: ECTHROOPD_RS19910

9. tagaturonate reductase, EC 1.1.1.58
   D-Altronate + NAD+ ⇌ H+ + NADH + D-Tagaturonate  (cytosol)
   Genes: ECTHROOPD_RS08970

10. 3-keto-L-gulonate 6-phosphate decarboxylase, EC 4.1.1.85
   3-keto-L-gulonate-6-phosphate + H+ → CO2 + L-Xylulose 5-phosphate  (cytosol)
   Genes: ECTHROOPD_RS25995 or ECTHROOPD_RS31175

11. L-ribulose-5-phosphate 3-epimerase, EC 5.1.3.22, 5.-.-.-
   L-Ribulose 5-phosphate ⇌ L-Xylulose 5-phosphate  (cytosol)
   Genes: 1116001.3.4246_38.peg

12. D-mannonate hydrolyase, EC 4.2.1.8
   D-Mannonate → 2-Dehydro-3-deoxy-D-gluconate + H2O  (cytosol)
   Genes: ECTHROOPD_RS00110

13. L-ribulose-phosphate 4-epimerase, EC 5.1.3.4
   L-Ribulose 5-phosphate ⇌ D-xylulose 5-phosphate(2-)  (cytosol)
   Genes: ECTHROOPD_RS00880

14. Rhamnulokinase, EC 2.7.1.5
   ATP + L-xylulose ⇌ ADP + H+ + L-Xylulose 1-phosphate  (cytosol)
   Genes: ECTHROOPD_RS23900

15. xylose isomerase, EC 5.3.1.5
   aldehydo-D-xylose ⇌ D-xylulose  (cytosol)
   Genes: ECTHROOPD_RS22085

16. 3-Dehydro-L-gulonate:NAD+ 2-oxidoreductase, EC 1.1.1.130
   3-dehydro-L-gulonate + NADP+ ⇌ (4R,5S)-4,5,6-trihydroxy-2,3-dioxohexanoate + H+ + NADPH  (cytosol)
   Genes: ECTHROOPD_RS22140

17. 2,3 dioxo-L-gulonate reductase, EC 1.1.1.-
   (4R,5S)-4,5,6-trihydroxy-2,3-dioxohexanoate + H+ + NADH → 3-dehydro-L-gulonate + NAD+  (cytosol)
   Genes: ECTHROOPD_RS22140

Subsystem: Pentose and glucuronate interconversions